Valine, leucine and isoleucine degradation in Thermus scotoductus SA 01
Subsystem of EMBL GEMs Thermus scotoductus SA 01, a genome-scale metabolic model of Thermus scotoductus SA 01. It holds 4 reactions and 3 genes.
The model file names no subsystems; reactions are grouped by the subsystem or pathway that their identifiers have in BiGG, VMH, KEGG or MetaCyc, so a group may be only a fragment of its pathway.

1. 3-hydroxyacyl-CoA dehydratase (3-hydroxyisobutyryl-CoA) (mitochondria) (ECOAH12), EC 4.2.1.17
   H2O + 2-Methylprop-2-enoyl-CoA -> (S)-3-Hydroxyisobutyryl-CoA  (cytosol)

2. 2 Methylprop 2 enoyl CoA  2 Methylbut 2 enoyl CoA (ECOAH9ir), EC 4.2.1.17
   H2O + Trans-2-Methylbut-2-enoyl-CoA <-> (S)-3-Hydroxy-2-methylbutyryl-CoA  (cytosol)
   Genes: WP_015716466.1

3. 3 hydroxyacyl CoA dehydrogenase  2 Methylacetoacetyl CoA (HACD9), EC 1.1.1.35
   NAD+ + (S)-3-Hydroxy-2-methylbutyryl-CoA <-> H+ + NADH + 2-Methyl-3-acetoacetyl-CoA  (cytosol)
   Genes: WP_015717213.1

4. 2-Methylacetyl-CoA thiolase (MACCOAT), EC 2.3.1.9
   CoA + 2-Methyl-3-acetoacetyl-CoA -> Acetyl-CoA + Propanoyl-CoA  (cytosol)
   Genes: WP_015717212.1

Genes: WP_015716466.1, WP_015717213.1, WP_015717212.1